4 hydroxyphenylacetate catabolism in an organism or community that the file does not name
Subsystem of SRR9206286.asm1 (Gibbons-Lab/2021_microbiome_course_data), a genome-scale metabolic model of an organism or community that the file does not name. It holds 5 reactions and 1 gene.
The model file names no subsystems; reactions are grouped by the subsystem or pathway that their identifiers have in BiGG, VMH, KEGG or MetaCyc, so a group may be only a fragment of its pathway.

reaction | equation | compartment | EC | gene rule | PMID
4HOXPACMOF: 4 hydroxyphenylacetate 3 monooxygenase FADH2 | 4-Hydroxyphenylacetate + Flavin adenine dinucleotide reduced + O2 → 3-4-Dihydroxyphenylacetate + Flavin adenine dinucleotide oxidized + H2O | cytosol | 1.14.14.9 | - | -
DHPDO: 3 4 dihydroxyphenylacetate 2 3 dioxygenase | 3-4-Dihydroxyphenylacetate + O2 → 2-Hydroxy-5-carboxymethylmuconate-Semialdehyde + H+ | cytosol | 1.13.11.15 | - | -
CMCMSAD: 4 carboxy 2 hydroxymuconate 6 semialdehyde dehydrogenase | 2-Hydroxy-5-carboxymethylmuconate-Semialdehyde + H2O + Nicotinamide adenine dinucleotide → 5-Carboxymethyl-2-hydroxymuconate + 2 H+ + Nicotinamide adenine dinucleotide - reduced | cytosol | 1.1.1.312, 1.2.1.60 | - | -
CMHMI: 5 carboxymethyl 2 hydroxymuconate delta isomerase | 5-Carboxymethyl-2-hydroxymuconate → 5-Carboxy-2-oxohept-3-enedioate | cytosol | 5.3.3.10 | - | -
OPTCCL: 5 carboxy 2 oxohept 3 enedioate decarboxylation | 5-Carboxy-2-oxohept-3-enedioate + H+ → 2-Hydroxyhepta-2-4-dienedioate + CO2 | cytosol | - | k141_92_25 | -